Fatty acid synthesis in Staphylococcus epidermidis BVS058A4
Subsystem of AGORA2 Staphylococcus epidermidis BVS058A4, a genome-scale metabolic model of Staphylococcus epidermidis BVS058A4, version 2.01. It holds 120 reactions and 12 genes.

- 2-methylpropionyl-ACP,isobutyryl-ACP + proton + Malonyl-[acyl-carrier protein] → 4-methyl-3-oxo-pentanoyl-ACP + acyl carrier protein + Carbon dioxide in the cytosol. 2-methylpropionyl-ACPmalonyl-[acyl-carrier-protein] C-acyltransferase (decarboxylating) (EC 2.3.1.41), encoded by HMPREF9281_RS10470 and HMPREF9281_RS10475. MetaNetX MNXR47568.
- 4-methyl-3-oxo-pentanoyl-ACP + proton + Nicotinamide adenine dinucleotide phosphate - reduced ⇌ 4-methyl-3-hydroxy-pentanoyl-ACP + Nicotinamide adenine dinucleotide phosphate in the cytosol. 4-methyl-3-oxo-pentanoyl-ACPNADP+ oxidoreductase (EC 1.1.1.100), encoded by HMPREF9281_RS02790 or HMPREF9281_RS09405. MetaNetX MNXR27684.
- 3-methylbutanoyl-ACP,isovaleryl-ACP + proton + Malonyl-[acyl-carrier protein] → 5-methyl-3-oxo-hexanoyl-ACP + acyl carrier protein + Carbon dioxide in the cytosol. 3-methylbutanoyl-ACPmalonyl-[acyl-carrier-protein] C-acyltransferase (decarboxylating) (EC 2.3.1.41), encoded by HMPREF9281_RS10475 and HMPREF9281_RS10470. MetaNetX MNXR47561.
- 5-methyl-3-oxo-hexanoyl-ACP + proton + Nicotinamide adenine dinucleotide phosphate - reduced ⇌ 5-methyl-3-hydroxy-hexanoyl-ACP + Nicotinamide adenine dinucleotide phosphate in the cytosol. 5-methyl-3-oxo-hexanoyl-ACPNADP+ oxidoreductase (EC 1.1.1.100), encoded by HMPREF9281_RS09405 or HMPREF9281_RS02790. MetaNetX MNXR27659.
- 5-methyl-3-hydroxy-hexanoyl-ACP → 5-methyl-trans-hex-2-enoyl-ACP + Water in the cytosol. 5-methyl-3-hydroxy-hexanoyl-ACP hydro-lyase (EC 4.2.1.59), no gene assigned. MetaNetX MNXR27660.
- 5-methyl-trans-hex-2-enoyl-ACP + proton + Nicotinamide adenine dinucleotide - reduced → 5-methyl-hexanoyl-ACP + Nicotinamide adenine dinucleotide in the cytosol. 5-methyl-trans-hex-2-enoyl-ACPNAD+ oxidoreductase (A-specific) (EC 1.3.1.9), encoded by HMPREF9281_RS10325. MetaNetX MNXR27713.
- 5-methyl-hexanoyl-ACP + proton + Malonyl-[acyl-carrier protein] → 7-methyl-3-oxo-octanoyl-ACP + acyl carrier protein + Carbon dioxide in the cytosol. 5-methyl-hexanoyl-ACPmalonyl-[acyl-carrier-protein] C-acyltransferase (decarboxylating) (EC 2.3.1.41), encoded by HMPREF9281_RS10475 and HMPREF9281_RS10470. MetaNetX MNXR47562.
- 7-methyl-3-oxo-octanoyl-ACP + proton + Nicotinamide adenine dinucleotide phosphate - reduced ⇌ 7-methyl-3-hydroxy-octanoyl-ACP + Nicotinamide adenine dinucleotide phosphate in the cytosol. 7-methyl-3-oxo-octanoyl-ACPNADP+ oxidoreductase (EC 1.1.1.100), encoded by HMPREF9281_RS09405 or HMPREF9281_RS02790. MetaNetX MNXR27663.
- 7-methyl-3-hydroxy-octanoyl-ACP → 7-methyl-trans-oct-2-enoyl-ACP + Water in the cytosol. 7-methyl-3-hydroxy-octanoyl-ACP hydro-lyase (EC 4.2.1.59), no gene assigned. MetaNetX MNXR27664.
- 7-methyl-trans-oct-2-enoyl-ACP + proton + Nicotinamide adenine dinucleotide - reduced → 7-methyl-octanoyl-ACP + Nicotinamide adenine dinucleotide in the cytosol. 7-methyl-trans-oct-2-enoyl-ACPNAD+ oxidoreductase (A-specific) (EC 1.3.1.9), encoded by HMPREF9281_RS10325. MetaNetX MNXR27714.
- 7-methyl-octanoyl-ACP + proton + Malonyl-[acyl-carrier protein] → 9-methyl-3-oxo-decanoyl-ACP + acyl carrier protein + Carbon dioxide in the cytosol. 7-methyl-octanoyl-ACPmalonyl-[acyl-carrier-protein] C-acyltransferase (decarboxylating) (EC 2.3.1.41), encoded by HMPREF9281_RS10470 and HMPREF9281_RS10475. MetaNetX MNXR47563.
- 9-methyl-3-oxo-decanoyl-ACP + proton + Nicotinamide adenine dinucleotide phosphate - reduced ⇌ 9-methyl-3-hydroxy-decanoyl-ACP + Nicotinamide adenine dinucleotide phosphate in the cytosol. 9-methyl-3-oxo-decanoyl-ACPNADP+ oxidoreductase (EC 1.1.1.100), encoded by HMPREF9281_RS02790 or HMPREF9281_RS09405. MetaNetX MNXR27667.
- 9-methyl-3-hydroxy-decanoyl-ACP → 9-methyl-trans-dec-2-enoyl-ACP + Water in the cytosol. 9-methyl-3-hydroxy-decanoyl-ACP hydro-lyase (EC 4.2.1.59), no gene assigned. MetaNetX MNXR27668.
- 9-methyl-trans-dec-2-enoyl-ACP + proton + Nicotinamide adenine dinucleotide - reduced → 9-methyl-decanoyl-ACP + Nicotinamide adenine dinucleotide in the cytosol. 9-methyl-trans-dec-2-enoyl-ACPNAD+ oxidoreductase (A-specific) (EC 1.3.1.9), encoded by HMPREF9281_RS10325. MetaNetX MNXR27715.
- 9-methyl-decanoyl-ACP + proton + Malonyl-[acyl-carrier protein] → 11-methyl-3-oxo-dodecanoyl-ACP + acyl carrier protein + Carbon dioxide in the cytosol. 9-methyl-decanoyl-ACPmalonyl-[acyl-carrier-protein] C-acyltransferase (decarboxylating) (EC 2.3.1.41), encoded by HMPREF9281_RS10470 and HMPREF9281_RS10475. MetaNetX MNXR47564.
- 11-methyl-3-oxo-dodecanoyl-ACP + proton + Nicotinamide adenine dinucleotide phosphate - reduced ⇌ 11-methyl-3-hydroxy-dodecanoyl-ACP + Nicotinamide adenine dinucleotide phosphate in the cytosol. 11-methyl-3-oxo-dodecanoyl-ACPNADP+ oxidoreductase (EC 1.1.1.100), encoded by HMPREF9281_RS02790 or HMPREF9281_RS09405. MetaNetX MNXR27671.
- 11-methyl-3-hydroxy-dodecanoyl-ACP → 11-methyl-trans-dodec-2-enoyl-ACP + Water in the cytosol. 11-methyl-3-hydroxy-dodecanoyl-ACP hydro-lyase (EC 4.2.1.59), no gene assigned. MetaNetX MNXR27672.
- 11-methyl-trans-dodec-2-enoyl-ACP + proton + Nicotinamide adenine dinucleotide - reduced → 11-methyl-dodecanoyl-ACP + Nicotinamide adenine dinucleotide in the cytosol. 11-methyl-trans-dodec-2-enoyl-ACPNAD+ oxidoreductase (A-specific) (EC 1.3.1.9), encoded by HMPREF9281_RS10325. MetaNetX MNXR27716.
- 11-methyl-dodecanoyl-ACP + proton + Malonyl-[acyl-carrier protein] → 13-methyl-3-oxo-tetra-decanoyl-ACP + acyl carrier protein + Carbon dioxide in the cytosol. 11-methyl-dodecanoyl-ACPmalonyl-[acyl-carrier-protein] C-acyltransferase (decarboxylating) (EC 2.3.1.41), encoded by HMPREF9281_RS10470 and HMPREF9281_RS10475. MetaNetX MNXR47565.
- 13-methyl-3-oxo-tetra-decanoyl-ACP + proton + Nicotinamide adenine dinucleotide phosphate - reduced ⇌ 13-methyl-3-hydroxy-tetra-decanoyl-ACP + Nicotinamide adenine dinucleotide phosphate in the cytosol. 13-methyl-3-oxo-tetra-decanoyl-ACPNADP+ oxidoreductase (EC 1.1.1.100), encoded by HMPREF9281_RS09405 or HMPREF9281_RS02790. MetaNetX MNXR27675.
- 13-methyl-3-hydroxy-tetra-decanoyl-ACP → 13-methyl-trans-tetra-dec-2-enoyl-ACP + Water in the cytosol. 13-methyl-3-hydroxy-tetra-decanoyl-ACP hydro-lyase (EC 4.2.1.59), no gene assigned. MetaNetX MNXR27676.
- 13-methyl-trans-tetra-dec-2-enoyl-ACP + proton + Nicotinamide adenine dinucleotide - reduced → 13-methyl-tetra-decanoyl-ACP + Nicotinamide adenine dinucleotide in the cytosol. 13-methyl-trans-tetra-dec-2-enoyl-ACPNAD+ oxidoreductase (A-specific) (EC 1.3.1.9), encoded by HMPREF9281_RS10325. MetaNetX MNXR27717.
- 13-methyl-tetra-decanoyl-ACP + proton + Malonyl-[acyl-carrier protein] → 15-methyl-3-oxo-hexa-decanoyl-ACP + acyl carrier protein + Carbon dioxide in the cytosol. 13-methyl-tetra-decanoyl-ACPmalonyl-[acyl-carrier-protein] C-acyltransferase (decarboxylating) (EC 2.3.1.41), encoded by HMPREF9281_RS10470 and HMPREF9281_RS10475. MetaNetX MNXR47566.
- 15-methyl-3-oxo-hexa-decanoyl-ACP + proton + Nicotinamide adenine dinucleotide phosphate - reduced ⇌ 15-methyl-3-hydroxy-hexa-decanoyl-ACP + Nicotinamide adenine dinucleotide phosphate in the cytosol. 15-methyl-3-oxo-hexa-decanoyl-ACPNADP+ oxidoreductase (EC 1.1.1.100), encoded by HMPREF9281_RS02790 or HMPREF9281_RS09405. MetaNetX MNXR27679.
- 15-methyl-3-hydroxy-hexa-decanoyl-ACP → 15-methyl-trans-hexa-dec-2-enoyl-ACP + Water in the cytosol. 15-methyl-3-hydroxy-hexa-decanoyl-ACP hydro-lyase (EC 4.2.1.59), no gene assigned. MetaNetX MNXR27680.
- 15-methyl-trans-hexa-dec-2-enoyl-ACP + proton + Nicotinamide adenine dinucleotide - reduced → 15-methyl-hexa-decanoyl-ACP + Nicotinamide adenine dinucleotide in the cytosol. 15-methyl-trans-hexa-dec-2-enoyl-ACPNAD+ oxidoreductase (A-specific) (EC 1.3.1.9), encoded by HMPREF9281_RS10325. MetaNetX MNXR27718.
- 2-methylbutanoyl-ACP,2-methylbutyryl-ACP + proton + Malonyl-[acyl-carrier protein] → 4-methyl-3-oxo-hexanoyl-ACP + acyl carrier protein + Carbon dioxide in the cytosol. 4-methyl-3-oxo-hexanoyl-ACPmalonyl-[acyl-carrier-protein] C-acyltransferase (decarboxylating) (EC 2.3.1.41), encoded by HMPREF9281_RS10475 and HMPREF9281_RS10470. MetaNetX MNXR47554.
- 4-methyl-3-oxo-hexanoyl-ACP + proton + Nicotinamide adenine dinucleotide phosphate - reduced ⇌ 4-methyl-3-hydroxy-hexanoyl-ACP + Nicotinamide adenine dinucleotide phosphate in the cytosol. 4-methyl-3-oxo-hexanoyl-ACPNADP+ oxidoreductase (EC 1.1.1.100), encoded by HMPREF9281_RS02790 or HMPREF9281_RS09405. MetaNetX MNXR27634.
- 4-methyl-3-hydroxy-hexanoyl-ACP → 4-methyl-trans-hex-2-enoyl-ACP + Water in the cytosol. 4-methyl-3-hydroxy-hexanoyl-ACP hydro-lyase (EC 4.2.1.59), no gene assigned. MetaNetX MNXR27635.
- 4-methyl-trans-hex-2-enoyl-ACP + proton + Nicotinamide adenine dinucleotide - reduced → 4-methyl-hexanoyl-ACP + Nicotinamide adenine dinucleotide in the cytosol. 4-methyl-trans-hex-2-enoyl-ACPNAD+ oxidoreductase (A-specific) (EC 1.3.1.9), encoded by HMPREF9281_RS10325. MetaNetX MNXR27707.
- 4-methyl-hexanoyl-ACP + proton + Malonyl-[acyl-carrier protein] → 6-methyl-3-oxo-octanoyl-ACP + acyl carrier protein + Carbon dioxide in the cytosol. 4-methyl-hexanoyl-ACPmalonyl-[acyl-carrier-protein] C-acyltransferase (decarboxylating) (EC 2.3.1.41), encoded by HMPREF9281_RS10470 and HMPREF9281_RS10475. MetaNetX MNXR47555.
- 6-methyl-3-oxo-octanoyl-ACP + proton + Nicotinamide adenine dinucleotide phosphate - reduced ⇌ 6-methyl-3-hydroxy-octanoyl-ACP + Nicotinamide adenine dinucleotide phosphate in the cytosol. 6-methyl-3-oxo-octanoyl-ACPNADP+ oxidoreductase (EC 1.1.1.100), encoded by HMPREF9281_RS02790 or HMPREF9281_RS09405. MetaNetX MNXR27638.
- 6-methyl-3-hydroxy-octanoyl-ACP → 6-methyl-trans-oct-2-enoyl-ACP + Water in the cytosol. 6-methyl-3-hydroxy-octanoyl-ACP hydro-lyase (EC 4.2.1.59), no gene assigned. MetaNetX MNXR27639.
- 6-methyl-trans-oct-2-enoyl-ACP + proton + Nicotinamide adenine dinucleotide - reduced → 6-methyl-octanoyl-ACP + Nicotinamide adenine dinucleotide in the cytosol. 6-methyl-trans-oct-2-enoyl-ACPNAD+ oxidoreductase (A-specific) (EC 1.3.1.9), encoded by HMPREF9281_RS10325. MetaNetX MNXR27708.
- 6-methyl-octanoyl-ACP + proton + Malonyl-[acyl-carrier protein] → 8-methyl-3-oxo-decanoyl-ACP + acyl carrier protein + Carbon dioxide in the cytosol. 6-methyl-octanoyl-ACPmalonyl-[acyl-carrier-protein] C-acyltransferase (decarboxylating) (EC 2.3.1.41), encoded by HMPREF9281_RS10475 and HMPREF9281_RS10470. MetaNetX MNXR47556.
- 8-methyl-3-oxo-decanoyl-ACP + proton + Nicotinamide adenine dinucleotide phosphate - reduced ⇌ 8-methyl-3-hydroxy-decanoyl-ACP + Nicotinamide adenine dinucleotide phosphate in the cytosol. 8-methyl-3-oxo-decanoyl-ACPNADP+ oxidoreductase (EC 1.1.1.100), encoded by HMPREF9281_RS09405 or HMPREF9281_RS02790. MetaNetX MNXR27642.
- 8-methyl-3-hydroxy-decanoyl-ACP → 8-methyl-trans-dec-2-enoyl-ACP + Water in the cytosol. 8-methyl-3-hydroxy-decanoyl-ACP hydro-lyase (EC 4.2.1.59), no gene assigned. MetaNetX MNXR27643.
- 8-methyl-trans-dec-2-enoyl-ACP + proton + Nicotinamide adenine dinucleotide - reduced → 8-methyl-decanoyl-ACP + Nicotinamide adenine dinucleotide in the cytosol. 8-methyl-trans-dec-2-enoyl-ACPNAD+ oxidoreductase (A-specific) (EC 1.3.1.9), encoded by HMPREF9281_RS10325. MetaNetX MNXR27709.
- 8-methyl-decanoyl-ACP + proton + Malonyl-[acyl-carrier protein] → 10-methyl-3-oxo-dodecanoyl-ACP + acyl carrier protein + Carbon dioxide in the cytosol. 8-methyl-decanoyl-ACPmalonyl-[acyl-carrier-protein] C-acyltransferase (decarboxylating) (EC 2.3.1.41), encoded by HMPREF9281_RS10475 and HMPREF9281_RS10470. MetaNetX MNXR47557.
- 10-methyl-3-oxo-dodecanoyl-ACP + proton + Nicotinamide adenine dinucleotide phosphate - reduced ⇌ 10-methyl-3-hydroxy-dodecanoyl-ACP + Nicotinamide adenine dinucleotide phosphate in the cytosol. 10-methyl-3-oxo-dodecanoyl-ACPNADP+ oxidoreductase (EC 1.1.1.100), encoded by HMPREF9281_RS09405 or HMPREF9281_RS02790. MetaNetX MNXR27646.
- 10-methyl-3-hydroxy-dodecanoyl-ACP → 10-methyl-trans-dodec-2-enoyl-ACP + Water in the cytosol. 10-methyl-3-hydroxy-dodecanoyl-ACP hydro-lyase (EC 4.2.1.59), no gene assigned. MetaNetX MNXR27647.
- 10-methyl-trans-dodec-2-enoyl-ACP + proton + Nicotinamide adenine dinucleotide - reduced → 10-methyl-dodecanoyl-ACP + Nicotinamide adenine dinucleotide in the cytosol. 10-methyl-trans-dodec-2-enoyl-ACPNAD+ oxidoreductase (A-specific) (EC 1.3.1.9), encoded by HMPREF9281_RS10325. MetaNetX MNXR27710.
- 10-methyl-dodecanoyl-ACP + proton + Malonyl-[acyl-carrier protein] → 12-methyl-3-oxo-tetra-decanoyl-ACP + acyl carrier protein + Carbon dioxide in the cytosol. 10-methyl-dodecanoyl-ACPmalonyl-[acyl-carrier-protein] C-acyltransferase (decarboxylating) (EC 2.3.1.41), encoded by HMPREF9281_RS10470 and HMPREF9281_RS10475. MetaNetX MNXR47558.
- 12-methyl-3-oxo-tetra-decanoyl-ACP + proton + Nicotinamide adenine dinucleotide phosphate - reduced ⇌ 12-methyl-3-hydroxy-tetra-decanoyl-ACP + Nicotinamide adenine dinucleotide phosphate in the cytosol. 12-methyl-3-oxo-tetra-decanoyl-ACPNADP+ oxidoreductase (EC 1.1.1.100), encoded by HMPREF9281_RS09405 or HMPREF9281_RS02790. MetaNetX MNXR27650.
- 12-methyl-3-hydroxy-tetra-decanoyl-ACP → 12-methyl-trans-tetra-dec-2-enoyl-ACP + Water in the cytosol. 12-methyl-3-hydroxy-tetra-decanoyl-ACP hydro-lyase (EC 4.2.1.59), no gene assigned. MetaNetX MNXR27651.
- 12-methyl-trans-tetra-dec-2-enoyl-ACP + proton + Nicotinamide adenine dinucleotide - reduced → 12-methyl-tetra-decanoyl-ACP + Nicotinamide adenine dinucleotide in the cytosol. 12-methyl-trans-tetra-dec-2-enoyl-ACPNAD+ oxidoreductase (A-specific) (EC 1.3.1.9), encoded by HMPREF9281_RS10325. MetaNetX MNXR27711.
- 12-methyl-tetra-decanoyl-ACP + proton + Malonyl-[acyl-carrier protein] → 14-methyl-3-oxo-hexa-decanoyl-ACP + acyl carrier protein + Carbon dioxide in the cytosol. 12-methyl-tetra-decanoyl-ACPmalonyl-[acyl-carrier-protein] C-acyltransferase (decarboxylating) (EC 2.3.1.41), encoded by HMPREF9281_RS10470 and HMPREF9281_RS10475. MetaNetX MNXR47559.
- 14-methyl-3-oxo-hexa-decanoyl-ACP + proton + Nicotinamide adenine dinucleotide phosphate - reduced ⇌ 14-methyl-3-hydroxy-hexa-decanoyl-ACP + Nicotinamide adenine dinucleotide phosphate in the cytosol. 14-methyl-3-oxo-hexa-decanoyl-ACPNADP+ oxidoreductase (EC 1.1.1.100), encoded by HMPREF9281_RS02790 or HMPREF9281_RS09405. MetaNetX MNXR27654.
- 14-methyl-3-hydroxy-hexa-decanoyl-ACP → 14-methyl-trans-hexa-dec-2-enoyl-ACP + Water in the cytosol. 14-methyl-3-hydroxy-hexa-decanoyl-ACP hydro-lyase (EC 4.2.1.59), no gene assigned. MetaNetX MNXR27655.
- 14-methyl-trans-hexa-dec-2-enoyl-ACP + proton + Nicotinamide adenine dinucleotide - reduced → 14-methyl-hexa-decanoyl-ACP + Nicotinamide adenine dinucleotide in the cytosol. 14-methyl-trans-hexa-dec-2-enoyl-ACPNAD+ oxidoreductase (A-specific) (EC 1.3.1.9), encoded by HMPREF9281_RS10325. MetaNetX MNXR27712.
- 10-methyl-trans-undec-2-enoyl-ACP + proton + Nicotinamide adenine dinucleotide - reduced → 10-methyl-undecanoyl-ACP + Nicotinamide adenine dinucleotide in the cytosol. 10-methyl-trans-undec-2-enoyl-ACPNAD+ oxidoreductase (A-specific) (EC 1.3.1.9), encoded by HMPREF9281_RS10325. MetaNetX MNXR27722.
- 10-methyl-undecanoyl-ACP + proton + Malonyl-[acyl-carrier protein] → 12-methyl-3-oxo-tridecanoyl-ACP + acyl carrier protein + Carbon dioxide in the cytosol. 10-methyl-undecanoyl-ACPmalonyl-[acyl-carrier-protein] C-acyltransferase (decarboxylating) (EC 2.3.1.41), encoded by HMPREF9281_RS10470 and HMPREF9281_RS10475. MetaNetX MNXR47572.
- 12-methyl-3-oxo-tridecanoyl-ACP + proton + Nicotinamide adenine dinucleotide phosphate - reduced ⇌ 12-methyl-3-hydroxy-tridecanoyl-ACP + Nicotinamide adenine dinucleotide phosphate in the cytosol. 12-methyl-3-oxo-tridecanoyl-ACPNADP+ oxidoreductase (EC 1.1.1.100), encoded by HMPREF9281_RS09405 or HMPREF9281_RS02790. MetaNetX MNXR27700.
- 12-methyl-trans-tridec-2-enoyl-ACP + proton + Nicotinamide adenine dinucleotide - reduced → 12-methyl-tridecanoyl-ACP + Nicotinamide adenine dinucleotide in the cytosol. 12-methyl-trans-tridec-2-enoyl-ACPNAD+ oxidoreductase (A-specific) (EC 1.3.1.9), encoded by HMPREF9281_RS10325. MetaNetX MNXR27723.
- 12-methyl-tridecanoyl-ACP + proton + Malonyl-[acyl-carrier protein] → 14-methyl-3-oxo-pentadecanoyl-ACP + acyl carrier protein + Carbon dioxide in the cytosol. 12-methyl-tridecanoyl-ACPmalonyl-[acyl-carrier-protein] C-acyltransferase (decarboxylating) (EC 2.3.1.41), encoded by HMPREF9281_RS10470 and HMPREF9281_RS10475. MetaNetX MNXR47573.
- 14-methyl-3-oxo-pentadecanoyl-ACP + proton + Nicotinamide adenine dinucleotide phosphate - reduced ⇌ 14-methyl-3-hydroxy-pentadecanoyl-ACP + Nicotinamide adenine dinucleotide phosphate in the cytosol. 14-methyl-3-oxo-pentadecanoyl-ACPNADP+ oxidoreductase (EC 1.1.1.100), encoded by HMPREF9281_RS02790 or HMPREF9281_RS09405. MetaNetX MNXR27704.
- 14-methyl-trans-pentadec-2-enoyl-ACP + proton + Nicotinamide adenine dinucleotide - reduced → 14-methyl-pentadecanoyl-ACP + Nicotinamide adenine dinucleotide in the cytosol. 14-methyl-trans-pentadec-2-enoyl-ACPNAD+ oxidoreductase (A-specific) (EC 1.3.1.9), encoded by HMPREF9281_RS10325. MetaNetX MNXR27724.
- 4-methyl-trans-pent-2-enoyl-ACP + proton + Nicotinamide adenine dinucleotide - reduced → 4-methyl-pentanoyl-ACP + Nicotinamide adenine dinucleotide in the cytosol. 4-methyl-trans-pent-2-enoyl-ACPNAD+ oxidoreductase (A-specific) (EC 1.3.1.9), encoded by HMPREF9281_RS10325. MetaNetX MNXR27719.
- 4-methyl-pentanoyl-ACP + proton + Malonyl-[acyl-carrier protein] → 6-methyl-3-oxo-heptanoyl-ACP + acyl carrier protein + Carbon dioxide in the cytosol. 4-methyl-pentanoyl-ACPmalonyl-[acyl-carrier-protein] C-acyltransferase (decarboxylating) (EC 2.3.1.41), encoded by HMPREF9281_RS10470 and HMPREF9281_RS10475. MetaNetX MNXR47569.
- 6-methyl-3-oxo-heptanoyl-ACP + proton + Nicotinamide adenine dinucleotide phosphate - reduced ⇌ 6-methyl-3-hydroxy-heptanoyl-ACP + Nicotinamide adenine dinucleotide phosphate in the cytosol. 6-methyl-3-oxo-heptanoyl-ACPNADP+ oxidoreductase (EC 1.1.1.100), encoded by HMPREF9281_RS02790 or HMPREF9281_RS09405. MetaNetX MNXR27688.
- 6-methyl-trans-hept-2-enoyl-ACP + proton + Nicotinamide adenine dinucleotide - reduced → 6-methyl-heptanoyl-ACP + Nicotinamide adenine dinucleotide in the cytosol. 6-methyl-trans-hept-2-enoyl-ACPNAD+ oxidoreductase (A-specific) (EC 1.3.1.9), encoded by HMPREF9281_RS10325. MetaNetX MNXR27720.
- 6-methyl-heptanoyl-ACP + proton + Malonyl-[acyl-carrier protein] → 8-methyl-3-oxo-nonanoyl-ACP + acyl carrier protein + Carbon dioxide in the cytosol. 6-methyl-heptanoyl-ACPmalonyl-[acyl-carrier-protein] C-acyltransferase (decarboxylating) (EC 2.3.1.41), encoded by HMPREF9281_RS10470 and HMPREF9281_RS10475. MetaNetX MNXR47570.
- 8-methyl-3-oxo-nonanoyl-ACP + proton + Nicotinamide adenine dinucleotide phosphate - reduced ⇌ 8-methyl-3-hydroxy-nonanoyl-ACP + Nicotinamide adenine dinucleotide phosphate in the cytosol. 8-methyl-3-oxo-nonanoyl-ACPNADP+ oxidoreductase (EC 1.1.1.100), encoded by HMPREF9281_RS02790 or HMPREF9281_RS09405. MetaNetX MNXR27692.
- 8-methyl-trans-non-2-enoyl-ACP + proton + Nicotinamide adenine dinucleotide - reduced → 8-methyl-nonanoyl-ACP + Nicotinamide adenine dinucleotide in the cytosol. 8-methyl-trans-non-2-enoyl-ACPNAD+ oxidoreductase (A-specific) (EC 1.3.1.9), encoded by HMPREF9281_RS10325. MetaNetX MNXR27721.
- 8-methyl-nonanoyl-ACP + proton + Malonyl-[acyl-carrier protein] → 10-methyl-3-oxo-undecanoyl-ACP + acyl carrier protein + Carbon dioxide in the cytosol. 8-methyl-nonanoyl-ACPmalonyl-[acyl-carrier-protein] C-acyltransferase (decarboxylating) (EC 2.3.1.41), encoded by HMPREF9281_RS10475 and HMPREF9281_RS10470. MetaNetX MNXR47571.
- 10-methyl-3-oxo-undecanoyl-ACP + proton + Nicotinamide adenine dinucleotide phosphate - reduced ⇌ 10-methyl-3-hydroxy-undecanoyl-ACP + Nicotinamide adenine dinucleotide phosphate in the cytosol. 10-methyl-3-oxo-undecanoyl-ACPNADP+ oxidoreductase (EC 1.1.1.100), encoded by HMPREF9281_RS09405 or HMPREF9281_RS02790. MetaNetX MNXR27696.
- (R)-3-hydroxybutanoyl-CoA(4-) ⇌ crotonoyl-CoA(4-) + Water in the cytosol. 3-hydroxyacyl-CoA ((R)-3-hydroxybutanoyl-CoA) (EC 4.2.1.55), encoded by HMPREF9281_RS04350. MetaNetX MNXR154.
- ATP + Coenzyme A + tetradecanoate (n-C14:0) → AMP + Diphosphate + Tetradecanoyl-CoA (n-C14:0CoA) in the cytosol. Fatty-Acid- Coenzyme A Ligase (Tetradecanoate) (EC 6.2.1.3), encoded by HMPREF9281_RS02705 or HMPREF9281_RS04465.
- ATP + Coenzyme A + Hexadecanoate (n-C16:0) → AMP + Palmitoyl-CoA (n-C16:0CoA) + Diphosphate in the cytosol. C160 Fatty Acid Activation (EC 6.2.1.3), encoded by HMPREF9281_RS04465 or HMPREF9281_RS02705.
- ATP + Coenzyme A + Hexadecenoate (n-C16:1) ⇌ AMP + Hexadecenoyl-CoA (n-C16:1CoA) + Diphosphate in the cytosol. Fatty-Acid- Coenzyme A Ligase (Hexadecenoate), encoded by HMPREF9281_RS02705 or HMPREF9281_RS04465. MetaNetX MNXR99156.
- ATP + Coenzyme A + octadecanoate (n-C18:0) → AMP + Diphosphate + Stearoyl-CoA (n-C18:0CoA) in the cytosol. C180 Fatty Acid Activation (EC 6.2.1.3), encoded by HMPREF9281_RS02705 or HMPREF9281_RS04465.
- ATP + Coenzyme A + octadecenoate (n-C18:1) → AMP + Octadecenoyl-CoA (n-C18:1CoA) + Diphosphate in the cytosol. C181 Fatty Acid Activation (EC 6.2.1.3), encoded by HMPREF9281_RS04465 or HMPREF9281_RS02705.
- ATP + Coenzyme A + Fatty acid (Anteiso-C15:0) ⇌ fa4coa,Anteiso-C15:0 CoA Anteisopentadecanoyl-CoA + AMP + Diphosphate in the cytosol. fatty-acid--CoA ligase (ANTEISO15) (EC 6.2.1.3), encoded by HMPREF9281_RS04465 or HMPREF9281_RS02705. MetaNetX MNXR27602.
- ATP + Coenzyme A + Fatty acid (Anteiso-C17:0) ⇌ fa12coa,Anteiso-C17:0 CoA Anteisoheptadecanoyl-CoA + AMP + Diphosphate in the cytosol. fatty-acid--CoA ligase (ANTEISO17) (EC 6.2.1.3), encoded by HMPREF9281_RS02705 or HMPREF9281_RS04465. MetaNetX MNXR27605.
- ATP + Coenzyme A + Fatty acid (Iso-C14:0) ⇌ AMP + fa1coa,Iso-C14:0 CoA Isotetradecanoyl-CoA + Diphosphate in the cytosol. fatty-acid--CoA ligase (ISO14) (EC 6.2.1.3), encoded by HMPREF9281_RS04465 or HMPREF9281_RS02705. MetaNetX MNXR27601.
- ATP + Coenzyme A + Fatty acid (Iso-C15:0) ⇌ AMP + fa3coa,Iso-C15:0 CoA Isopentadecanoyl-CoA + Diphosphate in the cytosol. fatty-acid--CoA ligase (ISO15) (EC 6.2.1.3), encoded by HMPREF9281_RS02705 or HMPREF9281_RS04465. MetaNetX MNXR27603.
- ATP + Coenzyme A + Fatty acid (iso-C16:0) ⇌ AMP + fa6coa,Iso-C16:0 CoA Isohexadecanoyl-CoA + Diphosphate in the cytosol. fatty-acid--CoA ligase (ISO16) (EC 6.2.1.3), encoded by HMPREF9281_RS04465 or HMPREF9281_RS02705. MetaNetX MNXR27604.
- ATP + Coenzyme A + Fatty acid (Iso-C17:0) ⇌ AMP + fa11coa, Iso-C17:0 CoA Isoheptadecanoyl-CoA + Diphosphate in the cytosol. fatty-acid--CoA ligase (ISO17) (EC 6.2.1.3), encoded by HMPREF9281_RS04465 or HMPREF9281_RS02705. MetaNetX MNXR27606.
- Acetoacetyl-CoA + proton + Nicotinamide adenine dinucleotide - reduced ⇌ (S)-3-hydroxybutanoyl-CoA(4-) + Nicotinamide adenine dinucleotide in the cytosol. 3-hydroxyacyl-CoA dehydrogenase (acetoacetyl-CoA) (EC 1.1.1.35), encoded by (unknown gene and (HMPREF9281_RS05625 or HMPREF9281_RS04345 or WP_002477110.1)) or (WP_002477110.1 or HMPREF9281_RS05625 or HMPREF9281_RS04345). MetaNetX MNXR2899.
- 3-Oxohexanoyl-CoA + proton + Nicotinamide adenine dinucleotide - reduced ⇌ (S)-3-Hydroxyhexanoyl-CoA + Nicotinamide adenine dinucleotide in the cytosol. 3-hydroxyacyl-CoA dehydrogenase (3-oxohexanoyl-CoA) (EC 1.1.1.35), encoded by (unknown gene and (WP_002477110.1 or HMPREF9281_RS05625 or HMPREF9281_RS04345)) or (WP_002477110.1 or HMPREF9281_RS04345 or HMPREF9281_RS05625). MetaNetX MNXR2901.
- 3-Oxooctanoyl-CoA + proton + Nicotinamide adenine dinucleotide - reduced ⇌ (S)-3-Hydroxyoctanoyl-CoA + Nicotinamide adenine dinucleotide in the cytosol. 3-hydroxyacyl-CoA dehydrogenase (3-oxooctanoyl-CoA) (EC 1.1.1.35), encoded by ((WP_002477110.1 or HMPREF9281_RS04345 or HMPREF9281_RS05625) and unknown gene) or (HMPREF9281_RS05625 or HMPREF9281_RS04345 or WP_002477110.1). MetaNetX MNXR2902.
- 3-Oxodecanoyl-CoA + proton + Nicotinamide adenine dinucleotide - reduced ⇌ (S)-3-Hydroxydecanoyl-CoA + Nicotinamide adenine dinucleotide in the cytosol. 3-hydroxyacyl-CoA dehydrogenase (3-oxodecanoyl-CoA) (EC 1.1.1.35), encoded by ((WP_002477110.1 or HMPREF9281_RS04345 or HMPREF9281_RS05625) and unknown gene) or (WP_002477110.1 or HMPREF9281_RS04345 or HMPREF9281_RS05625). MetaNetX MNXR2903.
- 3-Oxododecanoyl-CoA + proton + Nicotinamide adenine dinucleotide - reduced ⇌ (S)-3-Hydroxydodecanoyl-CoA + Nicotinamide adenine dinucleotide in the cytosol. 3-hydroxyacyl-CoA dehydrogenase (3-oxododecanoyl-CoA) (EC 1.1.1.35), encoded by (unknown gene and (WP_002477110.1 or HMPREF9281_RS04345 or HMPREF9281_RS05625)) or (WP_002477110.1 or HMPREF9281_RS04345 or HMPREF9281_RS05625). MetaNetX MNXR2904.
- 3-Oxotetradecanoyl-CoA + proton + Nicotinamide adenine dinucleotide - reduced ⇌ (S)-3-Hydroxytetradecanoyl-CoA + Nicotinamide adenine dinucleotide in the cytosol. 3-hydroxyacyl-CoA dehydrogenase (3-oxotetradecanoyl-CoA) (EC 1.1.1.35), encoded by ((WP_002477110.1 or HMPREF9281_RS05625 or HMPREF9281_RS04345) and unknown gene) or (HMPREF9281_RS05625 or HMPREF9281_RS04345 or WP_002477110.1). MetaNetX MNXR2905.
- 3-oxopalmitoyl-CoA(4-) + proton + Nicotinamide adenine dinucleotide - reduced ⇌ (S)-3-Hydroxyhexadecanoyl-CoA + Nicotinamide adenine dinucleotide in the cytosol. 3-hydroxyacyl-CoA dehydrogenase (3-oxohexadecanoyl-CoA) (EC 1.1.1.35), encoded by ((WP_002477110.1 or HMPREF9281_RS05625 or HMPREF9281_RS04345) and unknown gene) or (WP_002477110.1 or HMPREF9281_RS05625 or HMPREF9281_RS04345). MetaNetX MNXR2906.
- (2S,3S)-3-hydroxy-2-methylbutanoyl-CoA(4-) + Nicotinamide adenine dinucleotide ⇌ 2-methylacetoacetyl-CoA(4-) + proton + Nicotinamide adenine dinucleotide - reduced in the cytosol. 3-hydroxyacyl-CoA dehydrogenase (2-Methylacetoacetyl-CoA) (EC 1.1.1.35), encoded by ((WP_002477110.1 or HMPREF9281_RS05625 or HMPREF9281_RS04345) and unknown gene) or (HMPREF9281_RS05625 or HMPREF9281_RS04345 or WP_002477110.1). MetaNetX MNXR2909.
- (3S)-3-Hydroxyadipyl-CoA + Nicotinamide adenine dinucleotide → proton + Nicotinamide adenine dinucleotide - reduced + 3-Oxoadipyl-CoA in the cytosol. 3-hydroxyadipyl-CoA dehydrogenase (NADH) (EC 1.1.1.35), encoded by ((HMPREF9281_RS05625 or HMPREF9281_RS04345 or WP_002477110.1) and unknown gene) or (WP_002477110.1 or HMPREF9281_RS04345 or HMPREF9281_RS05625). MetaNetX MNXR60328.
- Acetyl-ACP + proton + Malonyl-[acyl-carrier protein] → acyl carrier protein + Acetoacetyl-ACP + Carbon dioxide in the cytosol. beta-ketoacyl-ACP synthase (EC 2.3.1.41), encoded by HMPREF9281_RS10475 and HMPREF9281_RS10470. MetaNetX MNXR83172.
- Acetoacetyl-ACP + proton + Nicotinamide adenine dinucleotide phosphate - reduced ⇌ (3R)-3-Hydroxyacyl-[acyl-carrier protein] + Nicotinamide adenine dinucleotide phosphate in the cytosol. 3-oxoacyl-[acyl-carrier-protein] reductase (n-C4:0) (EC 1.1.1.100), encoded by HMPREF9281_RS09405 or HMPREF9281_RS02790. MetaNetX MNXR74285.
- (3R)-3-Hydroxyacyl-[acyl-carrier protein] → But-2-enoyl-[acyl-carrier protein] + Water in the cytosol. 3-hydroxyacyl-[acyl-carrier-protein] dehydratase (n-C4:0) (EC 4.2.1.59), no gene assigned. MetaNetX MNXR71008.
- But-2-enoyl-[acyl-carrier protein] + proton + Nicotinamide adenine dinucleotide - reduced → Butyryl-ACP (n-C4:0ACP) + Nicotinamide adenine dinucleotide in the cytosol. enoyl-[acyl-carrier-protein] reductase (NADH) (n-C4:0) (EC 1.3.1.9), encoded by HMPREF9281_RS10325.
- Butyryl-ACP (n-C4:0ACP) + proton + Malonyl-[acyl-carrier protein] → 3-Oxohexanoyl-[acyl-carrier protein] + acyl carrier protein + Carbon dioxide in the cytosol. 3-oxoacyl-[acyl-carrier-protein] synthase (n-C6:0) (EC 2.3.1.41), encoded by HMPREF9281_RS10470 and HMPREF9281_RS10475. MetaNetX MNXR81385.
- 3-Oxohexanoyl-[acyl-carrier protein] + proton + Nicotinamide adenine dinucleotide phosphate - reduced ⇌ (R)-3-Hydroxyhexanoyl-[acyl-carrier protein] + Nicotinamide adenine dinucleotide phosphate in the cytosol. 3-oxoacyl-[acyl-carrier-protein] reductase (n-C6:0) (EC 1.1.1.100), encoded by HMPREF9281_RS02790 or HMPREF9281_RS09405. MetaNetX MNXR68190.
- (R)-3-Hydroxyhexanoyl-[acyl-carrier protein] → Water + trans-Hex-2-enoyl-[acyl-carrier protein] in the cytosol. 3-hydroxyacyl-[acyl-carrier-protein] dehydratase (n-C6:0) (EC 4.2.1.59), no gene assigned. MetaNetX MNXR68177.
- proton + Nicotinamide adenine dinucleotide - reduced + trans-Hex-2-enoyl-[acyl-carrier protein] → Hexanoyl-ACP (n-C6:0ACP) + Nicotinamide adenine dinucleotide in the cytosol. enoyl-[acyl-carrier-protein] reductase (NADH) (n-C6:0) (EC 1.3.1.9), encoded by HMPREF9281_RS10325. MetaNetX MNXR68780.
- proton + Hexanoyl-ACP (n-C6:0ACP) + Malonyl-[acyl-carrier protein] → 3-Oxooctanoyl-[acyl-carrier protein] + acyl carrier protein + Carbon dioxide in the cytosol. 3-oxoacyl-[acyl-carrier-protein] synthase (n-C8:0) (EC 2.3.1.41), encoded by HMPREF9281_RS10470 and HMPREF9281_RS10475. MetaNetX MNXR81386.
- 3-Oxooctanoyl-[acyl-carrier protein] + proton + Nicotinamide adenine dinucleotide phosphate - reduced ⇌ (R)-3-Hydroxyoctanoyl-[acyl-carrier protein] + Nicotinamide adenine dinucleotide phosphate in the cytosol. 3-oxoacyl-[acyl-carrier-protein] reductase (n-C8:0) (EC 1.1.1.100), encoded by HMPREF9281_RS09405 or HMPREF9281_RS02790. MetaNetX MNXR68191.
- (R)-3-Hydroxyoctanoyl-[acyl-carrier protein] → Water + trans-Oct-2-enoyl-[acyl-carrier protein] in the cytosol. 3-hydroxyacyl-[acyl-carrier-protein] dehydratase (n-C8:0) (EC 4.2.1.59), no gene assigned. MetaNetX MNXR68178.
- proton + Nicotinamide adenine dinucleotide - reduced + trans-Oct-2-enoyl-[acyl-carrier protein] → Nicotinamide adenine dinucleotide + Octanoyl-ACP (n-C8:0ACP) in the cytosol. enoyl-[acyl-carrier-protein] reductase (NADH) (n-C8:0) (EC 1.3.1.9), encoded by HMPREF9281_RS10325. MetaNetX MNXR68782.
- proton + Malonyl-[acyl-carrier protein] + Octanoyl-ACP (n-C8:0ACP) → 3-Oxodecanoyl-[acyl-carrier protein] + acyl carrier protein + Carbon dioxide in the cytosol. 3-oxoacyl-[acyl-carrier-protein] synthase (n-C10:0) (EC 2.3.1.41), encoded by HMPREF9281_RS10475 and HMPREF9281_RS10470. MetaNetX MNXR81380.
- 3-Oxodecanoyl-[acyl-carrier protein] + proton + Nicotinamide adenine dinucleotide phosphate - reduced ⇌ (R)-3-Hydroxydecanoyl-[acyl-carrier protein] + Nicotinamide adenine dinucleotide phosphate in the cytosol. 3-oxoacyl-[acyl-carrier-protein] reductase (n-C10:0) (EC 1.1.1.100), encoded by HMPREF9281_RS09405 or HMPREF9281_RS02790. MetaNetX MNXR68183.
- (R)-3-Hydroxydecanoyl-[acyl-carrier protein] → Water + trans-Dec-2-enoyl-[acyl-carrier protein] in the cytosol. 3-hydroxyacyl-[acyl-carrier-protein] dehydratase (n-C10:0) (EC 4.2.1.59), no gene assigned. MetaNetX MNXR68167.
- proton + Nicotinamide adenine dinucleotide - reduced + trans-Dec-2-enoyl-[acyl-carrier protein] → Decanoyl-ACP (n-C10:0ACP) + Nicotinamide adenine dinucleotide in the cytosol. enoyl-[acyl-carrier-protein] reductase (NADH) (n-C10:0) (EC 1.3.1.9), encoded by HMPREF9281_RS10325. MetaNetX MNXR68768.
- Decanoyl-ACP (n-C10:0ACP) + proton + Malonyl-[acyl-carrier protein] → 3-Oxododecanoyl-[acyl-carrier protein] + acyl carrier protein + Carbon dioxide in the cytosol. 3-oxoacyl-[acyl-carrier-protein] synthase (n-C12:0) (EC 2.3.1.41), encoded by HMPREF9281_RS10470 and HMPREF9281_RS10475. MetaNetX MNXR81381.
- 3-Oxododecanoyl-[acyl-carrier protein] + proton + Nicotinamide adenine dinucleotide phosphate - reduced ⇌ (R)-3-Hydroxydodecanoyl-[acyl-carrier protein] + Nicotinamide adenine dinucleotide phosphate in the cytosol. 3-oxoacyl-[acyl-carrier-protein] reductase (n-C12:0) (EC 1.1.1.100), encoded by HMPREF9281_RS09405 or HMPREF9281_RS02790. MetaNetX MNXR68184.
- (R)-3-Hydroxydodecanoyl-[acyl-carrier protein] → Water + trans-Dodec-2-enoyl-[acyl-carrier protein] in the cytosol. 3-hydroxyacyl-[acyl-carrier-protein] dehydratase (n-C12:0) (EC 4.2.1.59), no gene assigned. MetaNetX MNXR68168.
- proton + Nicotinamide adenine dinucleotide - reduced + trans-Dodec-2-enoyl-[acyl-carrier protein] → Dodecanoyl-ACP (n-C12:0ACP) + Nicotinamide adenine dinucleotide in the cytosol. enoyl-[acyl-carrier-protein] reductase (NADH) (n-C12:0) (EC 1.3.1.9), encoded by HMPREF9281_RS10325. MetaNetX MNXR68770.
- Dodecanoyl-ACP (n-C12:0ACP) + proton + Malonyl-[acyl-carrier protein] → 3-Oxotetradecanoyl-[acyl-carrier protein] + acyl carrier protein + Carbon dioxide in the cytosol. 3-oxoacyl-[acyl-carrier-protein] synthase (n-C14:0) (EC 2.3.1.41), encoded by HMPREF9281_RS10475 and HMPREF9281_RS10470. MetaNetX MNXR81382.
- 3-Oxotetradecanoyl-[acyl-carrier protein] + proton + Nicotinamide adenine dinucleotide phosphate - reduced ⇌ (R)-3-Hydroxytetradecanoyl-[acyl-carrier protein] + Nicotinamide adenine dinucleotide phosphate in the cytosol. 3-oxoacyl-[acyl-carrier-protein] reductase (n-C14:0) (EC 1.1.1.100), encoded by HMPREF9281_RS02790 or HMPREF9281_RS09405. MetaNetX MNXR68185.
- (R)-3-Hydroxytetradecanoyl-[acyl-carrier protein] → Water + trans-Tetradec-2-enoyl-[acyl-carrier protein] in the cytosol. 3-hydroxyacyl-[acyl-carrier-protein] dehydratase (n-C14:0) (EC 4.2.1.59), no gene assigned. MetaNetX MNXR68170.
- proton + Nicotinamide adenine dinucleotide - reduced + trans-Tetradec-2-enoyl-[acyl-carrier protein] → Myristoyl-ACP (n-C14:0ACP) + Nicotinamide adenine dinucleotide in the cytosol. enoyl-[acyl-carrier-protein] reductase (NADH) (n-C14:0) (EC 1.3.1.9), encoded by HMPREF9281_RS10325. MetaNetX MNXR68773.
- proton + Malonyl-[acyl-carrier protein] + Myristoyl-ACP (n-C14:0ACP) → 3-Oxohexadecanoyl-[acyl-carrier protein] + acyl carrier protein + Carbon dioxide in the cytosol. 3-oxoacyl-[acyl-carrier-protein] synthase (n-C16:0) (EC 2.3.1.41), encoded by HMPREF9281_RS10470 and HMPREF9281_RS10475. MetaNetX MNXR81383.
- 3-Oxohexadecanoyl-[acyl-carrier protein] + proton + Nicotinamide adenine dinucleotide phosphate - reduced ⇌ R-3-hydroxypalmitoyl-[acyl-carrier protein] + Nicotinamide adenine dinucleotide phosphate in the cytosol. 3-oxoacyl-[acyl-carrier-protein] reductase (n-C16:0) (EC 1.1.1.100), encoded by HMPREF9281_RS09405 or HMPREF9281_RS02790. MetaNetX MNXR68186.
- R-3-hydroxypalmitoyl-[acyl-carrier protein] → Water + trans-Hexadec-2-enoyl-[acyl-carrier protein] in the cytosol. 3-hydroxyacyl-[acyl-carrier-protein] dehydratase (n-C16:0) (EC 4.2.1.59), no gene assigned. MetaNetX MNXR68172.
- proton + Nicotinamide adenine dinucleotide - reduced + trans-Hexadec-2-enoyl-[acyl-carrier protein] → Nicotinamide adenine dinucleotide + Palmitoyl-ACP (n-C16:0ACP) in the cytosol. enoyl-[acyl-carrier-protein] reductase (NADH) (n-C16:0) (EC 1.3.1.9), encoded by HMPREF9281_RS10325. MetaNetX MNXR74372.
- proton + Malonyl-[acyl-carrier protein] + Palmitoyl-ACP (n-C16:0ACP) → 3-Oxooctadecanoyl-[acyl-carrier protein] + acyl carrier protein + Carbon dioxide in the cytosol. 3-oxoacyl-[acyl-carrier-protein] synthase (n-C18:0) (EC 2.3.1.41), encoded by HMPREF9281_RS10470 and HMPREF9281_RS10475. MetaNetX MNXR79893.
- 3-Oxooctadecanoyl-[acyl-carrier protein] + proton + Nicotinamide adenine dinucleotide phosphate - reduced ⇌ (R)-3-Hydroxyoctadecanoyl-[acyl-carrier protein] + Nicotinamide adenine dinucleotide phosphate in the cytosol. 3-oxoacyl-[acyl-carrier-protein] reductase (n-C18:0) (EC 1.1.1.100), encoded by HMPREF9281_RS02790 or HMPREF9281_RS09405. MetaNetX MNXR27735.
- (R)-3-Hydroxyoctadecanoyl-[acyl-carrier protein] → Water + trans-octadec-2-enoyl-[acyl-carrier protein] in the cytosol. 3-hydroxyacyl-[acyl-carrier-protein] dehydratase (n-C18:0) (EC 4.2.1.59), no gene assigned. MetaNetX MNXR27736.
- proton + Nicotinamide adenine dinucleotide - reduced + trans-octadec-2-enoyl-[acyl-carrier protein] → Nicotinamide adenine dinucleotide + Octadecanoyl-ACP (n-C18:0ACP) in the cytosol. enoyl-[acyl-carrier-protein] reductase (NADH) (n-C18:0) (EC 1.3.1.9), encoded by HMPREF9281_RS10325. MetaNetX MNXR27738.
- arachidyl coenzyme A + Water ⇌ arachidate + Coenzyme A + proton in the cytosol. Palmitoyl Coenzyme A Hydrolase, encoded by WP_002476703.1. MetaNetX MNXR103462.

Genes: HMPREF9281_RS09405, HMPREF9281_RS02790, HMPREF9281_RS10475, HMPREF9281_RS10470, HMPREF9281_RS10325, HMPREF9281_RS04350, HMPREF9281_RS02705, HMPREF9281_RS04465, HMPREF9281_RS05625, HMPREF9281_RS04345, WP_002477110.1, WP_002476703.1